blankName (saracardoso/Metabolic_Models): Beta oxidation of branched-chain fatty acids (mitochondrial)
Organism: Homo sapiens
13 reactions and 10 genes.

reaction | equation | compartment | EC | gene rule | PMID
MAR03522 | 4(R),8-dimethyl-nonanoyl-CoA + FAD → 4(R),8-dimethyl-trans-2-nonenoyl-CoA + FADH2 | mitochondria | 1.3.8.7, 1.3.8.8 | ACADL or ACADM | 10407780, 9819701, 9469587, 10407780, 9819701, 9469587
MAR03523 | 4(R),8-dimethyl-trans-2-nonenoyl-CoA + H2O → 3(S)-hydroxy-4(R),8-dimethyl-nonanoyl-CoA | mitochondria | 4.2.1.17 | HADHA and EHHADH and ECHS1 | 10407780, 9819701, 9469587, 10407780, 9819701, 9469587
MAR03524 | 3(S)-hydroxy-4(R),8-dimethyl-nonanoyl-CoA + NAD+ → 3-oxo-4(R),8-dimethyl-nonanoyl-CoA + H+ + NADH | mitochondria | 1.1.1.35, 1.1.1.211 | HSD17B10 and HADHA and HADH | 10407780, 9819701, 9469587, 10407780, 9819701, 9469587
MAR03525 | 3-oxo-4(R),8-dimethyl-nonanoyl-CoA + CoA → 2(R),6-dimethyl-heptanoyl-CoA + acetyl-CoA | mitochondria | 2.3.1.16, 1.1.1.211 | HADHA and HADHB and ACAA2 | 10407780, 9819701, 9469587, 10407780, 9819701, 9469587
MAR03526 | 2(R),6-dimethyl-heptanoyl-CoA → 2(S),6-dimethyl-heptanoyl-CoA | mitochondria | 5.1.99.4 | AMACR | 10407780, 9819701, 9469587, 10407780, 9819701, 9469587
MAR03527 | 2(S),6-dimethyl-heptanoyl-CoA + FAD → 2,6-dimethyl-trans-2-heptenoyl-CoA + FADH2 | mitochondria | 1.3.8.7, 1.3.8.8 | ACADL or ACADM | 10407780, 9819701, 9469587, 9819701, 9469587, 10407780
MAR03528 | 2,6-dimethyl-trans-2-heptenoyl-CoA + H2O → 3(S)-hydroxy-2(S),6-dimethyl-heptanoyl-CoA | mitochondria | 4.2.1.17 | HADHA and EHHADH and ECHS1 | 9469587, 10407780, 9819701, 9469587, 10407780, 9819701
MAR03529 | 3(S)-hydroxy-2(S),6-dimethyl-heptanoyl-CoA + NAD+ → 3-oxo-(2S)-methylisocapryloyl-CoA + H+ + NADH | mitochondria | 1.1.1.35, 1.1.1.211 | HSD17B10 and HADHA and HADH | 10407780, 9819701, 9469587, 10407780, 9819701, 9469587
MAR03530 | 3-oxo-(2S)-methylisocapryloyl-CoA + CoA → 4-methyl-pentanoyl-CoA + propanoyl-CoA | mitochondria | 2.3.1.16, 1.1.1.211 | HADHA and HADHB and ACAA2 | 10407780, 9819701, 9469587, 10407780, 9819701, 9469587
MAR03531 | 4-methyl-pentanoyl-CoA + FAD → 4-methyl-trans-2-pentenoyl-CoA + FADH2 | mitochondria | 1.3.8.7, 1.3.8.8 | ACADL or ACADM | 9469587, 9819701, 9819701, 10407780, 10407780, 9469587
MAR03532 | 4-methyl-trans-2-pentenoyl-CoA + H2O → 3(S)-hydroxy-4-methyl-pentanoyl-CoA | mitochondria | 4.2.1.17 | HADHA and EHHADH and ECHS1 | 10407780, 9819701, 9469587, 10407780, 9819701, 9469587
MAR03533 | 3(S)-hydroxy-4-methyl-pentanoyl-CoA + NAD+ → 3-oxo-4-methyl-pentanoyl-CoA + H+ + NADH | mitochondria | 1.1.1.35, 1.1.1.211 | HSD17B10 and HADHA and HADH | 10407780, 9819701, 9469587, 10407780, 9819701, 9469587
MAR03534 | 3-oxo-4-methyl-pentanoyl-CoA + CoA → acetyl-CoA + isobutyryl-CoA | mitochondria | 2.3.1.16, 1.1.1.211 | HADHA and HADHB and ACAA2 | 10407780, 9819701, 9469587, 10407780, 9819701, 9469587